Fatty acid biosynthesis in Saccharomyces cerevisiae S288C
Subsystem of Model Exported from COBRA Toolbox (hongzhonglu/yeast_GEM_multi_omics_analysis), a genome-scale metabolic model of Saccharomyces cerevisiae S288C. It holds 18 reactions and 10 genes.

reaction | equation | compartment | EC | gene rule | PMID
r_0099: acetyl-CoA ACP transacylase | acetyl-CoA + ACP1 <-> acetyl-ACP + coenzyme A | cytoplasm | - | ACP1 [YKL192C] | -
r_0109: acetyl-CoA carboxylase, reaction | acetyl-CoA + ATP + bicarbonate -> ADP + H+ + malonyl-CoA + phosphate | cytoplasm | - | BPL1 [YDL141W] and ACC1 [YNR016C] | -
r_2140: fatty-acyl-CoA synthase (n-C16:0CoA) | acetyl-CoA + 21 H+ + 7 malonyl-CoA + 14 NADPH -> 7 carbon dioxide + 7 coenzyme A + 7 H2O + 14 NADP(+) + palmitoyl-CoA | cytoplasm | - | FAS1 [YKL182W] and FAS2 [YPL231W] | -
r_2141: fatty-acyl-CoA synthase (n-C18:0CoA) | acetyl-CoA + 24 H+ + 8 malonyl-CoA + 16 NADPH -> 8 carbon dioxide + 8 coenzyme A + 8 H2O + 16 NADP(+) + stearoyl-CoA | cytoplasm | - | FAS1 [YKL182W] and FAS2 [YPL231W] | -
r_0721: malonyl-CoA-ACP transacylase | malonyl-CoA + ACP1 <-> carboxyacetyl-ACP + coenzyme A | cytoplasm | - | ACP1 [YKL192C] and MCT1 [YOR221C] | -
r_2194: fatty-acid--CoA ligase (dodecanoate), ER membrane | coenzyme A + ATP + laurate <-> lauroyl-CoA + AMP + diphosphate | cytoplasm | - | FAA1 [YOR317W] | -
r_2195: fatty-acid--CoA ligase (tetradecanoate), ER membrane | coenzyme A + ATP + myristate <-> myristoyl-CoA + AMP + diphosphate | cytoplasm | - | FAA4 [YMR246W] or FAA1 [YOR317W] | -
r_2196: fatty-acid--CoA ligase (hexadecanoate), ER membrane | coenzyme A + ATP + palmitate <-> palmitoyl-CoA + AMP + diphosphate | cytoplasm | - | FAA4 [YMR246W] or FAA1 [YOR317W] | -
r_2197: fatty-acid--CoA ligase (hexadecenoate), ER membrane | coenzyme A + ATP + palmitoleate <-> palmitoleoyl-CoA(4-) + AMP + diphosphate | cytoplasm | - | FAA4 [YMR246W] or FAA1 [YOR317W] | -
r_2198: fatty-acid--CoA ligase (octadecanoate), ER membrane | coenzyme A + ATP + stearate <-> stearoyl-CoA + AMP + diphosphate | cytoplasm | - | FAA4 [YMR246W] or FAA1 [YOR317W] | -
r_2199: fatty-acid--CoA ligase (octadecenoate), ER membrane | coenzyme A + ATP + oleate <-> oleoyl-CoA + AMP + diphosphate | cytoplasm | - | FAA4 [YMR246W] or FAA1 [YOR317W] | -
r_2200: fatty-acid--CoA ligase (dodecanoate), lipid particle | coenzyme A + ATP + laurate <-> diphosphate + AMP + lauroyl-CoA | cytoplasm | - | FAA1 [YOR317W] | -
r_2201: fatty-acid--CoA ligase (tetradecanoate), lipid particle | coenzyme A + ATP + myristate <-> diphosphate + AMP + myristoyl-CoA | cytoplasm | - | FAA4 [YMR246W] or FAA1 [YOR317W] | -
r_2202: fatty-acid--CoA ligase (hexadecanoate), lipid particle | coenzyme A + ATP + palmitate <-> diphosphate + AMP + palmitoyl-CoA | cytoplasm | - | FAA4 [YMR246W] or FAA1 [YOR317W] | -
r_2203: fatty-acid--CoA ligase (hexadecenoate), lipid particle | coenzyme A + ATP + palmitoleate <-> diphosphate + AMP + palmitoleoyl-CoA(4-) | cytoplasm | - | FAA4 [YMR246W] or FAA1 [YOR317W] | -
r_2204: fatty-acid--CoA ligase (octadecanoate), lipid particle | coenzyme A + ATP + stearate <-> diphosphate + AMP + stearoyl-CoA | cytoplasm | - | FAA4 [YMR246W] or FAA1 [YOR317W] | -
r_2205: fatty-acid--CoA ligase (octadecenoate), lipid particle | coenzyme A + ATP + oleate <-> diphosphate + AMP + oleoyl-CoA | cytoplasm | - | FAA4 [YMR246W] or FAA1 [YOR317W] | -
r_4584: long-chain-fatty-acid---CoA ligase | ATP + coenzyme A + (9Z,12Z)-octadecadienoate -> AMP + diphosphate + trans-2,cis-9-octadecadienoyl-CoA | cytoplasm | - | FAA1 [YOR317W] or FAA2 [YER015W] or FAA4 [YMR246W] or FAA3 [YIL009W] | -